One subsystem of Gut microbiome atlas model msp_0271, a genome-scale metabolic model of [Eubacterium] sp. CAG:180 (metagenomic species pangenome msp_0271): 5 reactions.
The model file names no subsystems; reactions are grouped by the subsystem or pathway that their identifiers have in BiGG, VMH, KEGG or MetaCyc, so a group may be only a fragment of its pathway.

reaction | equation | compartment | EC | gene rule | PMID
L-Tyrosine:2-oxoglutarate aminotransferase | 2-Oxoglutarate + L-Tyrosine <=> L-Glutamate + p-hydroxyphenylpyruvate | cytosol | 2.6.1.1, 2.6.1.1, 2.6.1.9, 2.6.1.5, 2.6.1.57, 2.6.1.9 | - | -
rxn03397 | S-Adenosyl-L-methionine + 2-Octaprenyl-6-methoxy-1,4-benzoquinone => S-Adenosyl-homocysteine + H+ + 2-Octaprenyl-3-methyl-6-methoxy-1,4-benzoquinone | cytosol | 2.1.1.- | - | -
rxn04674 | S-Adenosyl-L-methionine + Demethylphylloquinone => S-Adenosyl-homocysteine + H+ + Vitamin K1 | cytosol | 2.1.1.- | - | -
s-adenosylmethione:2-demethylmenaquinol methyltransferase | S-Adenosyl-L-methionine + H+ + 2dmmq7 => S-Adenosyl-homocysteine + mql7 | cytosol | 2.1.1.- | - | -
2-succinyl-5-enolpyruvyl-6-hydroxy-3-cyclohexene-1-carboxylate | 2-Oxoglutarate + H+ + Isochorismate => CO2 + 2-Succinyl-5-enolpyruvyl-6-hydroxy-3-cyclohexene-1-carboxylate | cytosol | 2.2.1.9 | - | -

Subsystem: Ubiquinone and other terpenoid-quinone biosynthesis